Reactions with no subsystem in Acetitomaculum ruminis DSM 5522 (part 2 of 2)
Subsystem of Unconfirmed_Organism:_Acetitomaculum_ruminis_DSM_5522_SEED_model (opencobra/COBRA.papers), a genome-scale metabolic model of Acetitomaculum ruminis DSM 5522. It holds 323 reactions and 179 genes.

- Glycerol-3-phosphate + CDP-1,2-dioctadec-11-enoylglycerol <=> CMP + Phosphatidylglycerophosphate dioctadec-11-enoyl in the cytosol_0. Phosphatidylglycerol synthase (n-C18:1) (EC 2.7.8.5), encoded by BM153_RS02015.
- H2O + Phosphatidylglycerophosphate dioctadec-11-enoyl => Phosphate + H+ + Phosphatidylglycerol dioctadec-11-enoyl in the cytosol_0. phosphatidylglycerol phosphate phosphatase (n-C18:1) (EC 3.1.3.27), encoded by BM153_RS07930 or BM153_RS11860.
- H2O + 2-octadecanoyl-sn-glycerol 3-phosphate <=> 2 H+ + Glycerol-3-phosphate + ocdca in the cytosol_0. Lysophospholipase L2 (2-acylglycerophosphotidate, n-C18:0) (EC 3.1.1.5), encoded by BM153_RS00115 or BM153_RS07055.
- H2O + 2-hexadec-9-enoyl-sn-glycerol 3-phosphate <=> 2 H+ + Glycerol-3-phosphate + hexadecenoate in the cytosol_0. Lysophospholipase L2 (2-acylglycerophosphotidate, n-C16:1) (EC 3.1.1.5), encoded by BM153_RS07055 or BM153_RS00115.
- Glycerol-3-phosphate + Dodecanoyl-ACP => ACP + 1-dodecanoyl-sn-glycerol 3-phosphate in the cytosol_0. glycerol-3-phosphate acyltransferase (C12:0) (EC 2.3.1.15), encoded by BM153_RS01695 and BM153_RS01820.
- H+ + Dodecanoyl-ACP + 1-dodecanoyl-sn-glycerol 3-phosphate => ACP + 1,2-didodecanoyl-sn-glycerol 3-phosphate in the cytosol_0. 1-tetradecanoyl-sn-glycerol 3-phosphate O-acyltransferase (n-C12:0) (EC 2.3.1.51), encoded by BM153_RS07435.
- CTP + 1,2-didodecanoyl-sn-glycerol 3-phosphate <=> PPi + H+ + CDP-1,2-didodecanoylglycerol in the cytosol_0. CDP-diacylglycerol synthetase (n-C12:0) (EC 2.7.7.41), encoded by BM153_RS11920.
- Glycerol-3-phosphate + CDP-1,2-didodecanoylglycerol <=> CMP + Phosphatidylglycerophosphate didodecanoyl in the cytosol_0. Phosphatidylglycerol synthase (n-C12:0) (EC 2.7.8.5), encoded by BM153_RS02015.
- H2O + Phosphatidylglycerophosphate didodecanoyl => Phosphate + H+ + Phosphatidylglycerol didodecanoyl in the cytosol_0. phosphatidylglycerol phosphate phosphatase (n-C14:0) (EC 3.1.3.27), encoded by BM153_RS07930 or BM153_RS11860.
- H2O + 2-hexadecanoyl-sn-glycerol 3-phosphate <=> 2 H+ + Glycerol-3-phosphate + Palmitate in the cytosol_0. Lysophospholipase L2 (2-acylglycerophosphotidate, n-C16:0) (EC 3.1.1.5), encoded by BM153_RS00115 or BM153_RS07055.
- Glycerol-3-phosphate + Myristoyl-ACP => ACP + 1-tetradecanoyl-sn-glycerol 3-phosphate in the cytosol_0. glycerol-3-phosphate acyltransferase (C14:0) (EC 2.3.1.15), encoded by BM153_RS01695 and BM153_RS01820.
- 2 H+ + Glycerol-3-phosphate + Octadecenoyl-ACP => ACP + 1-octadec-11-enoyl-sn-glycerol 3-phosphate in the cytosol_0. glycerol-3-phosphate acyltransferase (C18:1) (EC 2.3.1.15), encoded by BM153_RS01820 and BM153_RS01695.
- H+ + Octadecenoyl-ACP + 1-octadec-11-enoyl-sn-glycerol 3-phosphate => ACP + 1,2-dioctadec-11-enoyl-sn-glycerol 3-phosphate in the cytosol_0. 1-octadec-7-enoyl-sn-glycerol 3-phosphate O-acyltransferase (n-C18:1) (EC 2.3.1.51), encoded by BM153_RS07435.
- CTP + 1,2-dioctadec-11-enoyl-sn-glycerol 3-phosphate <=> PPi + H+ + CDP-1,2-dioctadec-11-enoylglycerol in the cytosol_0. CDP-diacylglycerol synthetase (n-C18:1) (EC 2.7.7.41), encoded by BM153_RS11920.
- Glycerol-3-phosphate + CDP-1,2-ditetradec-7-enoylglycerol <=> CMP + Phosphatidylglycerophosphate ditetradec-7-enoyl in the cytosol_0. Phosphatidylglycerol synthase (n-C14:1) (EC 2.7.8.5), encoded by BM153_RS02015.
- H2O + Phosphatidylglycerophosphate ditetradec-7-enoyl => Phosphate + H+ + Phosphatidylglycerol ditetradec-7-enoyl in the cytosol_0. phosphatidylglycerol phosphate phosphatase (n-C14:1) (EC 3.1.3.27), encoded by BM153_RS07930 or BM153_RS11860.
- H2O + 2-tetradecanoyl-sn-glycerol 3-phosphate <=> 2 H+ + Glycerol-3-phosphate + Myristic acid in the cytosol_0. Lysophospholipase L2 (2-acylglycerophosphotidate, n-C14:0) (EC 3.1.1.5), encoded by BM153_RS07055 or BM153_RS00115.
- 2 H+ + Glycerol-3-phosphate + Tetradecenoyl-ACP => ACP + 1-tetradec-7-enoyl-sn-glycerol 3-phosphate in the cytosol_0. glycerol-3-phosphate acyltransferase (C14:1) (EC 2.3.1.15), encoded by BM153_RS01820 and BM153_RS01695.
- H2O + 1-tetradec-7-enoyl-sn-glycerol 3-phosphate => 2 H+ + Glycerol-3-phosphate + tetradecenoate in the cytosol_0. Lysophospholipase L1 (2-acylglycerophosphotidate, n-C14:1) (periplasm) (EC 3.1.1.5), encoded by BM153_RS00115 or BM153_RS07055.
- H+ + Glycerol-3-phosphate + Palmitoyl-CoA => CoA + 1-hexadecanoyl-sn-glycerol 3-phosphate in the cytosol_0. glycerol 3 phosphate acyl coa acyltransferase 16 0 (EC 2.3.1.15), encoded by BM153_RS01695 and BM153_RS01820.
- H+ + Palmitoyl-ACP + 1-hexadecanoyl-sn-glycerol 3-phosphate => ACP + 1,2-dihexadecanoyl-sn-glycerol 3-phosphate in the cytosol_0. 1-hexadecanoyl-sn-glycerol 3-phosphate O-acyltransferase (n-C16:0) (EC 2.3.1.51), encoded by BM153_RS07435.
- CTP + 1,2-dihexadecanoyl-sn-glycerol 3-phosphate <=> PPi + H+ + CDP-1,2-dihexadecanoylglycerol in the cytosol_0. CDP-diacylglycerol synthetase (n-C16:0) (EC 2.7.7.41), encoded by BM153_RS11920.
- Palmitoyl-CoA + 1-hexadecanoyl-sn-glycerol 3-phosphate => CoA + 1,2-dihexadecanoyl-sn-glycerol 3-phosphate in the cytosol_0. palmitoyl-1-acylglycerol-3-phosphate O-acyltransferase (EC 2.3.1.51), encoded by BM153_RS07435.
- 2 H+ + Glycerol-3-phosphate + Hexadecenoyl-ACP => ACP + 1-hexadec-9-enoyl-sn-glycerol 3-phosphate in the cytosol_0. glycerol-3-phosphate acyltransferase (C16:1) (EC 2.3.1.15), encoded by BM153_RS01695 and BM153_RS01820.
- H+ + Hexadecenoyl-ACP + 1-hexadec-9-enoyl-sn-glycerol 3-phosphate => ACP + 1,2-dihexadec-9-enoyl-sn-glycerol 3-phosphate in the cytosol_0. 1-hexadec-7-enoyl-sn-glycerol 3-phosphate O-acyltransferase (n-C16:1) (EC 2.3.1.51), encoded by BM153_RS07435.
- CTP + 1,2-dihexadec-9-enoyl-sn-glycerol 3-phosphate <=> PPi + H+ + CDP-1,2-dihexadec-9-enoylglycerol in the cytosol_0. CDP-diacylglycerol synthetase (n-C16:1) (EC 2.7.7.41), encoded by BM153_RS11920.
- Glycerol-3-phosphate + CDP-1,2-dihexadec-9-enoylglycerol <=> CMP + Phosphatidylglycerophosphate dihexadec-9-enoyl in the cytosol_0. Phosphatidylglycerol synthase (n-C16:1) (EC 2.7.8.5), encoded by BM153_RS02015.
- H2O + Phosphatidylglycerophosphate dihexadec-9-enoyl => Phosphate + H+ + Phosphatidylglycerol dihexadec-9-enoyl in the cytosol_0. phosphatidylglycerol phosphate phosphatase (n-C16:1) (EC 3.1.3.27), encoded by BM153_RS11860 or BM153_RS07930.
- H2O + 1-hexadec-9-enoyl-sn-glycerol 3-phosphate <=> 2 H+ + Glycerol-3-phosphate + hexadecenoate in the cytosol_0. Lysophospholipase L1 (2-acylglycerophosphotidate, n-C16:1) (periplasm) (EC 3.1.1.5), encoded by BM153_RS00115 or BM153_RS07055.
- 2 H+ + Glycerol-3-phosphate + Palmitoyl-ACP => ACP + 1-hexadecanoyl-sn-glycerol 3-phosphate in the cytosol_0. glycerol-3-phosphate acyltransferase (C16:0) (EC 2.3.1.15), encoded by BM153_RS01695 and BM153_RS01820.
- H2O + 1-Acyl-sn-glycero-3-phosphoethanolamine hexadec-9-enoyl <=> H+ + Glycerophosphoethanolamine + hexadecenoate in the cytosol_0. Lysophospholipase L1 (2-acylglycerophosphoethanolamine, n-C16:1) (periplasm) (EC 3.1.1.5), encoded by BM153_RS07055 or BM153_RS00115.
- H2O + 2-Acyl-sn-glycero-3-phosphoethanolamine dodecanoyl <=> H+ + Glycerophosphoethanolamine + ddca in the cytosol_0. Lysophospholipase L2 (2-acylglycerophosphoethanolamine, n-C12:0) (EC 3.1.1.5), encoded by BM153_RS00115 or BM153_RS07055.
- H2O + L-2-Lysophosphatidylethanolamine <=> H+ + Glycerophosphoethanolamine + octadecenoate in the cytosol_0. Lysophospholipase L1 (2-acylglycerophosphoethanolamine, n-C18:1) (periplasm) (EC 3.1.1.5), encoded by BM153_RS07055 or BM153_RS00115.
- H2O + 2-Acyl-sn-glycero-3-phosphoethanolamine (n-C16:0) <=> H+ + Palmitate + Glycerophosphoethanolamine in the cytosol_0. Lysophospholipase L2 (2-acylglycerophosphoethanolamine, n-C16:0) (EC 3.1.1.5), encoded by BM153_RS07055 or BM153_RS00115.
- H2O + 1-Acyl-sn-glycero-3-phosphoglycerol hexadecanoyl <=> H+ + Palmitate + Glycerophosphoglycerol in the cytosol_0. Lysophospholipase L1 (2-acylglycerophosphoglycerol, n-C16:0) (periplasm) (EC 3.1.1.5), encoded by BM153_RS00115 or BM153_RS07055.
- H2O + 2-Acyl-sn-glycero-3-phosphoglycerol hexadecanoyl <=> H+ + Palmitate + Glycerophosphoglycerol in the cytosol_0. Lysophospholipase L2 (2-acylglycerophosphoglycerol, n-C16:0) (EC 3.1.1.5), encoded by BM153_RS07055 or BM153_RS00115.
- H2O + 1-Acyl-sn-glycero-3-phosphoethanolamine hexadecanoyl <=> H+ + Palmitate + Glycerophosphoethanolamine in the cytosol_0. Lysophospholipase L1 (2-acylglycerophosphoethanolamine, n-C16:0) (periplasm) (EC 3.1.1.5), encoded by BM153_RS07055 or BM153_RS00115.
- H2O + 2-Acyl-sn-glycero-3-phosphoethanolamine octadec-11-enoyl <=> H+ + Glycerophosphoethanolamine + octadecenoate in the cytosol_0. Lysophospholipase L2 (2-acylglycerophosphoethanolamine, n-C18:1) (EC 3.1.1.5), encoded by BM153_RS07055 or BM153_RS00115.
- H2O + 2-Acyl-sn-glycero-3-phosphoethanolamine tetradecanoyl <=> H+ + Glycerophosphoethanolamine + Myristic acid in the cytosol_0. Lysophospholipase L2 (2-acylglycerophosphoethanolamine, n-C14:0) (EC 3.1.1.5), encoded by BM153_RS07055 or BM153_RS00115.
- H2O + 2-Acyl-sn-glycero-3-phosphoethanolamine (n-C18:0) <=> H+ + Glycerophosphoethanolamine + ocdca in the cytosol_0. Lysophospholipase L2 (2-acylglycerophosphoethanolamine, n-C18:0) (EC 3.1.1.5), encoded by BM153_RS07055 or BM153_RS00115.
- H2O + 1-Acyl-sn-glycero-3-phosphoethanolamine tetradecanoyl <=> H+ + Glycerophosphoethanolamine + Myristic acid in the cytosol_0. Lysophospholipase L1 (2-acylglycerophosphoethanolamine, n-C14:0) (periplasm) (EC 3.1.1.5), encoded by BM153_RS07055 or BM153_RS00115.
- H2O + 1-Acyl-sn-glycero-3-phosphoethanolamine dodecanoyl <=> H+ + Glycerophosphoethanolamine + ddca in the cytosol_0. Lysophospholipase L1 (2-acylglycerophosphoethanolamine, n-C12:0) (periplasm) (EC 3.1.1.5), encoded by BM153_RS00115 or BM153_RS07055.
- H2O + 1-Acyl-sn-glycero-3-phosphoethanolamine tetradec-7-enoyl <=> H+ + Glycerophosphoethanolamine + tetradecenoate in the cytosol_0. Lysophospholipase L1 (2-acylglycerophosphoethanolamine, n-C14:1) (periplasm) (EC 3.1.1.5), encoded by BM153_RS00115 or BM153_RS07055.
- H2O + 2-Acyl-sn-glycero-3-phosphoethanolamine hexadec-9-enoyl <=> H+ + Glycerophosphoethanolamine + hexadecenoate in the cytosol_0. Lysophospholipase L2 (2-acylglycerophosphoethanolamine, n-C16:1) (EC 3.1.1.5), encoded by BM153_RS07055 or BM153_RS00115.
- H2O + 1-Acyl-sn-glycero-3-phosphoglycerol hexadec-9-enoyl <=> H+ + Glycerophosphoglycerol + hexadecenoate in the cytosol_0. Lysophospholipase L1 (2-acylglycerophosphoglycerol, n-C16:1) (periplasm) (EC 3.1.1.5), encoded by BM153_RS07055 or BM153_RS00115.
- H2O + 2-Acyl-sn-glycero-3-phosphoglycerol dodecanoyl <=> H+ + ddca + Glycerophosphoglycerol in the cytosol_0. Lysophospholipase L2 (2-acylglycerophosphoglycerol, n-C12:0) (EC 3.1.1.5), encoded by BM153_RS00115 or BM153_RS07055.
- H2O + 1-Acyl-sn-glycero-3-phosphoglycerol dodecanoyl <=> H+ + ddca + Glycerophosphoglycerol in the cytosol_0. Lysophospholipase L1 (2-acylglycerophosphoglycerol, n-C12:0) (periplasm) (EC 3.1.1.5), encoded by BM153_RS00115 or BM153_RS07055.
- H2O + 1-Acyl-sn-glycero-3-phosphoglycerol octadecanoyl <=> H+ + ocdca + Glycerophosphoglycerol in the cytosol_0. Lysophospholipase L1 (2-acylglycerophosphoglycerol, n-C18:0) (periplasm) (EC 3.1.1.5), encoded by BM153_RS07055 or BM153_RS00115.
- H2O + 2-Acyl-sn-glycero-3-phosphoglycerol octadecanoyl <=> H+ + ocdca + Glycerophosphoglycerol in the cytosol_0. Lysophospholipase L2 (2-acylglycerophosphoglycerol, n-C18:0) (EC 3.1.1.5), encoded by BM153_RS07055 or BM153_RS00115.
- H2O + 1-Acyl-sn-glycero-3-phosphoglycerol tetradec-7-enoyl <=> H+ + Glycerophosphoglycerol + tetradecenoate in the cytosol_0. Lysophospholipase L1 (2-acylglycerophosphoglycerol, n-C14:1) (periplasm) (EC 3.1.1.5), encoded by BM153_RS07055 or BM153_RS00115.
- H2O + 2-Acyl-sn-glycero-3-phosphoglycerol tetradecanoyl <=> H+ + Glycerophosphoglycerol + Myristic acid in the cytosol_0. Lysophospholipase L2 (2-acylglycerophosphoglycerol, n-C14:0) (EC 3.1.1.5), encoded by BM153_RS07055 or BM153_RS00115.
- H2O + 2-Acyl-sn-glycero-3-phosphoglycerol octadec-11-enoyl <=> H+ + Glycerophosphoglycerol + octadecenoate in the cytosol_0. Lysophospholipase L2 (2-acylglycerophosphoglycerol, n-C18:1) (EC 3.1.1.5), encoded by BM153_RS07055 or BM153_RS00115.
- H2O + 1-Acyl-sn-glycero-3-phosphoglycerol tetradecanoyl <=> H+ + Glycerophosphoglycerol + Myristic acid in the cytosol_0. Lysophospholipase L1 (2-acylglycerophosphoglycerol, n-C14:0) (periplasm) (EC 3.1.1.5), encoded by BM153_RS07055 or BM153_RS00115.
- H2O + 1-Acyl-sn-glycero-3-phosphoglycerol octadec-11-enoyl <=> H+ + Glycerophosphoglycerol + octadecenoate in the cytosol_0. Lysophospholipase L1 (2-acylglycerophosphoglycerol, n-C18:1) (periplasm) (EC 3.1.1.5), encoded by BM153_RS00115 or BM153_RS07055.
- H2O + 2-Acyl-sn-glycero-3-phosphoglycerol hexadec-9-enoyl <=> H+ + Glycerophosphoglycerol + hexadecenoate in the cytosol_0. Lysophospholipase L2 (2-acylglycerophosphoglycerol, n-C16:1) (EC 3.1.1.5), encoded by BM153_RS00115 or BM153_RS07055.
- ATP + CoA + hexadecenoate => PPi + AMP + Hexadecenoyl-CoA in the cytosol_0. fatty-acid--CoA ligase (hexadecenoate), peroxisomal, encoded by BM153_RS08515.
- ATP + CoA + octadecenoate <=> PPi + AMP + Octadecenoyl-CoA in the cytosol_0. fatty-acid--CoA ligase (octadecenoate), encoded by BM153_RS08515.
- 7 H2O + 8 CO2 + octadecenoate + 15 NADP + 9 CoA => Acetyl-CoA + 22 H+ + 8 Malonyl-CoA + 15 NADPH in the cytosol_0. b-ketoacyl synthetase (n-C18:1), encoded by unknown gene.
- CO2 + Acetyl-CoA + H+ + Reducedferredoxin <=> CoA + Pyruvate + Oxidizedferredoxin in the cytosol_0. pyruvate ferredoxin oxidoreductase (EC 1.2.7.1), encoded by BM153_RS00585.
- TPP + ALCTT <=> Pyruvate + 2-Hydroxyethyl-ThPP in the cytosol_0. 2-Acetolactate pyruvate-lyase (carboxylating) (EC 2.2.1.6), encoded by (BM153_RS01965 or BM153_RS00650) and (BM153_RS01535 or BM153_RS01970).
- 2-Oxobutyrate + 2-Hydroxyethyl-ThPP <=> TPP + 2-Aceto-2-hydroxybutanoate in the cytosol_0. (S)-2-Aceto-2-hydroxybutanoate pyruvate-lyase (carboxylating) (EC 2.2.1.6), encoded by (BM153_RS01970 or BM153_RS01535) and (BM153_RS01965 or BM153_RS00650).
- Acetyl-CoA + Carboxybiotin-carboxyl-carrier protein => Malonyl-CoA + Holo-[carboxylase] in the cytosol_0. Acetyl-CoA:carbon-dioxide ligase (ADP-forming) (EC 6.4.1.2), encoded by BM153_RS10535 and BM153_RS10530.
- ATP + H2CO3 + Holo-[carboxylase] <=> ADP + Phosphate + H+ + Carboxybiotin-carboxyl-carrier protein in the cytosol_0. biotin-carboxyl-carrier-protein:carbon-dioxide ligase (ADP-forming) (EC 6.3.4.14), encoded by BM153_RS10515 and unknown gene and BM153_RS04615 and BM153_RS10525.
- 8 H+ + 8 NADH + 8 H2O2 + 9 Acetyl-CoA + NADP => 8 H2O + Octadecenoyl-CoA + NADPH + 8 CoA + 8 O2 + 8 NAD in the cytosol_0. Fatty acid oxidation (double bond on even num. carbon), peroxisomal, encoded by unknown gene.
- H+ + Tetradecenoyl-ACP + 1-tetradec-7-enoyl-sn-glycerol 3-phosphate => ACP + 1,2-ditetradec-7-enoyl-sn-glycerol 3-phosphate in the cytosol_0. 1-tetradec-7-enoyl-sn-glycerol 3-phosphate O-acyltransferase (n-C14:1) (EC 2.3.1.51), encoded by BM153_RS07435.
- CTP + 1,2-ditetradec-7-enoyl-sn-glycerol 3-phosphate <=> PPi + H+ + CDP-1,2-ditetradec-7-enoylglycerol in the cytosol_0. CDP-diacylglycerol synthetase (n-C14:1) (EC 2.7.7.41), encoded by BM153_RS11920.
- 2 H+ + Octadecanoyl-ACP + 1-octadecanoyl-sn-glycerol 3-phosphate => ACP + 1,2-dioctadecanoyl-sn-glycerol 3-phosphate in the cytosol_0. 1-octadecanoyl-sn-glycerol 3-phosphate O-acyltransferase (n-C18:0) (EC 2.3.1.51), encoded by BM153_RS07435.
- 24 CDPglycerol + Diglucosyl-1,2 diisohexadecanoylglycerol <=> 24 CMP + 24 H+ + Isohexadecanoyllipoteichoic acid (n=24), linked, unsubstituted in the cytosol_0. isohexadecanoyl-lipoteichoic acid synthesis (n=24), linked, unsubstituted (EC 2.7.8.12), encoded by BM153_RS02420.
- => DNA replication in the cytosol_0. DNA replication, encoded by BM153_RS02120 and unknown gene and BM153_RS09840 and unknown genes and BM153_RS01805 and unknown gene and BM153_RS03010 and BM153_RS02465 and (BM153_RS04585 or BM153_RS11940) and (BM153_RS03425 or BM153_RS11795) and (BM153_RS01880 or BM153_RS09865) and BM153_RS06395 and BM153_RS09845 and BM153_RS00355 and BM153_RS00350 and BM153_RS07560 and BM153_RS02150 and BM153_RS10035 and BM153_RS11830 and BM153_RS09920 and (BM153_RS09860 or BM153_RS01885) and unknown gene.
- H2O + gly-asp-L <=> Glycine + L-Aspartate in the cytosol_0. aminopeptidase (EC 3.4.13.18), encoded by (BM153_RS05330 or BM153_RS04275) or BM153_RS11070 or BM153_RS01135.
- H2O + Gly-Phe <=> Glycine + L-Phenylalanine in the cytosol_0. Gly-Phe aminopeptidase (EC 3.4.11.2), encoded by (BM153_RS04275 or BM153_RS05330) or BM153_RS11070 or BM153_RS01135.
- H2O + L-alanylglycine <=> Glycine + L-Alanine in the cytosol_0. aminopeptidase (EC 3.4.13.18), encoded by (BM153_RS05330 or BM153_RS04275) or BM153_RS11070 or BM153_RS01135.
- H2O + Gly-Tyr <=> Glycine + L-Tyrosine in the cytosol_0. Gly-Try aminopeptidase (EC 3.4.11.2), encoded by (BM153_RS04275 or BM153_RS05330) or BM153_RS11070 or BM153_RS01135.
- H2O + Gly-Gln <=> Glycine + L-Glutamine in the cytosol_0. aminopeptidase (EC 3.4.13.18), encoded by (BM153_RS05330 or BM153_RS04275) or BM153_RS11070 or BM153_RS01135.
- H2O + Gly-Cys <=> Glycine + L-Cysteine in the cytosol_0. Gly-Cys aminopeptidase (EC 3.4.11.2), encoded by (BM153_RS04275 or BM153_RS05330) or BM153_RS11070 or BM153_RS01135.
- H2O + gly-glu-L <=> L-Glutamate + Glycine in the cytosol_0. methionyl aminopeptidase, encoded by (BM153_RS04275 or BM153_RS05330) or BM153_RS11070 or BM153_RS01135.
- ATP + L-Glutamate + 10-Formyltetrahydrofolate => ADP + Phosphate + H+ + 10-Formyl-THF-L-glutamate in the cytosol_0. 10-Formyltetrahydrofolate:L-glutamate ligase (ADP-forming) (EC 6.3.2.12, 6.3.2.17), encoded by (BM153_RS06315 or BM153_RS09120) and (BM153_RS09120 or BM153_RS06315).
- H2O + ala-L-glu-L <=> L-Glutamate + L-Alanine in the cytosol_0. methionyl aminopeptidase, encoded by (BM153_RS04275 or BM153_RS05330) or BM153_RS11070 or BM153_RS01135.
- 2-Oxoglutarate + 4-Hydroxy-L-glutamate <=> L-Glutamate + 4-Hydroxy-2-oxoglutarate in the cytosol_0. 4-Hydroxy-L-glutamate:2-oxoglutarate aminotransferase (EC 2.6.1.23), encoded by BM153_RS05415 or BM153_RS05800.
- H2O + ala-L-Thr-L <=> L-Alanine + L-Threonine in the cytosol_0. methionyl aminopeptidase, encoded by (BM153_RS05330 or BM153_RS04275) or BM153_RS11070 or BM153_RS01135.
- H2O + Ala-Gln <=> L-Alanine + L-Glutamine in the cytosol_0. aminopeptidase (EC 3.4.13.18), encoded by (BM153_RS04275 or BM153_RS05330) or BM153_RS11070 or BM153_RS01135.
- H2O + ala-L-asp-L <=> L-Alanine + L-Aspartate in the cytosol_0. aminopeptidase (EC 3.4.13.18), encoded by (BM153_RS05330 or BM153_RS04275) or BM153_RS11070 or BM153_RS01135.
- H2O + Ala-His <=> L-Alanine + L-Histidine in the cytosol_0. aminopeptidase (EC 3.4.13.18), encoded by (BM153_RS04275 or BM153_RS05330) or BM153_RS11070 or BM153_RS01135.
- H2O + H+ + met-L-ala-L <=> L-Alanine + L-Methionine in the cytosol_0. methionyl aminopeptidase, encoded by (BM153_RS05330 or BM153_RS04275) or BM153_RS11070 or BM153_RS01135.
- H2O + Gly-Met <=> Glycine + L-Methionine in the cytosol_0. aminopeptidase (EC 3.4.13.18), encoded by (BM153_RS05330 or BM153_RS04275) or BM153_RS11070 or BM153_RS01135.
- H2O + Gly-Leu <=> Glycine + L-Leucine in the cytosol_0. Gly-Leu aminopeptidase (EC 3.4.11.2), encoded by (BM153_RS04275 or BM153_RS05330) or BM153_RS11070 or BM153_RS01135.
- H2O + gly-asn-L <=> Glycine + L-Asparagine in the cytosol_0. methionyl aminopeptidase, encoded by (BM153_RS05330 or BM153_RS04275) or BM153_RS11070 or BM153_RS01135.
- ATP + L-Tyrosine + L-Cysteine + 1-deoxy-D-xylulose5-phosphate => H2O + CO2 + PPi + AMP + L-Alanine + 2 H+ + 4-Methyl-5--2-phosphoethyl-thiazole + 4-Hydroxy-benzylalcohol in the cytosol_0. thiazole phosphate synthesis, encoded by unknown gene and (BM153_RS09050 or BM153_RS09970) and BM153_RS12215 and unknown genes.
- H2O + ATP + GTP + Sulfate <=> Phosphate + PPi + GDP + H+ + APS in the cytosol_0. Sulfate adenyltransferase, encoded by BM153_RS09725 and BM153_RS09730.
- H2S2O3 + O-Acetyl-L-serine + trdrd => Acetate + H+ + Sulfite + L-Cysteine + trdox in the cytosol_0. O3 acetyl L serine thiosulfate 2 amino 2 carboxyethyltransferase reducing L cysteine forming (EC 2.5.1.47, 2.5.1.49), encoded by BM153_RS10465.
- NADH + H+ + 2-C-methyl-D-erythritol2-4-cyclodiphosphate => H2O + NAD + 1-Hydroxy-2-methyl-2-butenyl 4-diphosphate in the cytosol_0. 2C methyl D erythritol 2 4 cyclodiphosphate dehydratase, encoded by BM153_RS11935.
- Malonyl-acyl-carrierprotein- + 4-methyl-pentanoyl-ACP => CO2 + ACP + 6-methyl-3-oxo-heptanoyl-ACP in the cytosol_0. 4-methyl-pentanoyl-ACP:malonyl-[acyl-carrier-protein] C-acyltransferase (decarboxylating) (EC 2.3.1.0), encoded by BM153_RS10510 and unknown gene.
- NADPH + H+ + 6-methyl-3-oxo-heptanoyl-ACP <=> NADP + 6-methyl-3-hydroxy-heptanoyl-ACP in the cytosol_0. 6-methyl-3-oxo-heptanoyl-ACP:NADP+ oxidoreductase (EC 1.1.1.0), encoded by BM153_RS02620 or BM153_RS12705 or BM153_RS10505.
- NAD + TTP <=> NADP + H+ + dTDP in the cytosol_0. NAD kinase (dTTP) (EC 2.7.1.23), encoded by BM153_RS02065.
- H2O + gly-pro-L => Glycine + L-Proline in the cytosol_0. methionyl aminopeptidase, encoded by (BM153_RS04275 or BM153_RS05330) or BM153_RS11070 or BM153_RS01135.
- ATP + CoA + fa4 => PPi + AMP + fa4coa in the cytosol_0. FACOAL150(anteiso) (EC 6.2.1.3), encoded by BM153_RS08515.
- L-Lactate + Ubiquinone-8 => Pyruvate + Ubiquinol-8 in the cytosol_0. lactate oxidation (EC 1.1.2.3), encoded by BM153_RS08155.
- Malonyl-acyl-carrierprotein- + 6-methyl-heptanoyl-ACP => CO2 + ACP + 8-methyl-3-oxo-nonanoyl-ACP in the cytosol_0. 6-methyl-heptanoyl-ACP:malonyl-[acyl-carrier-protein] C-acyltransferase (decarboxylating) (EC 2.3.1.0), encoded by BM153_RS10510 and unknown gene.
- NADPH + H+ + 8-methyl-3-oxo-nonanoyl-ACP <=> NADP + 8-methyl-3-hydroxy-nonanoyl-ACP in the cytosol_0. 8-methyl-3-oxo-nonanoyl-ACP:NADP+ oxidoreductase (EC 1.1.1.0), encoded by BM153_RS12705 or BM153_RS02620 or BM153_RS10505.
- ATP + H2CO3 + AIR => ADP + Phosphate + H+ + 5'-Phosphoribosyl-4-carboxy-5-aminoimidazole in the cytosol_0. NCAIR synthetase and NCAIR mutase, encoded by BM153_RS01095 and unknown gene.
- ATP + NH3 + Undecaprenyl-diphospho-N-acetylmuramoyl-(N-acetylglucosamine)-L-alanyl-D-glutamyl-L-lysyl-D-alanyl-D-alanine => ADP + Phosphate + H+ + Undecaprenyl-diphospho-N-acetylmuramoyl-(N-acetylglucosamine)-L-alanyl-D-glutaminyl-L-lysyl-D-alanyl-D-alanine in the cytosol_0. Undecaprenyl-diphospho-N-acetylmuramoyl-(N-acetylglucosamine)- (EC 6.3.1.2), encoded by BM153_RS09220.
- H+ + dATP + GMP <=> GDP + dADP in the cytosol_0. guanylate kinase (GMP:dATP), encoded by BM153_RS03020 or BM153_RS02030.
- => RNA transcription in the cytosol_0. RNA transcription, encoded by BM153_RS02480 and BM153_RS02145 and BM153_RS01755 and unknown gene and BM153_RS04310 and BM153_RS08805 and BM153_RS01810 and BM153_RS09830 and unknown genes and BM153_RS08800 and BM153_RS06180 and unknown gene.
- H2O + Ala-Leu => L-Alanine + L-Leucine in the cytosol_0. aminopeptidase (EC 3.4.13.18), encoded by (BM153_RS04275 or BM153_RS05330) or BM153_RS11070 or BM153_RS01135.
- 24 CDPglycerol + Diglucosyl-1,2 diisotetradecanoylglycerol <=> 24 CMP + 24 H+ + Isotetradecanoyllipoteichoic acid (n=24), linked, unsubstituted in the cytosol_0. isotetradecanoyl-lipoteichoic acid synthesis (n=24), linked, unsubstituted (EC 2.7.8.12), encoded by BM153_RS02420.
- ATP + CoA + fa12 => PPi + AMP + fa12coa in the cytosol_0. FACOAL170(anteiso) (EC 6.2.1.3), encoded by BM153_RS08515.
- => Protein biosynthesis in the cytosol_0. Protein biosynthesis, encoded by BM153_RS09835 and BM153_RS04215 and BM153_RS04165 and BM153_RS01830 and BM153_RS08795 and BM153_RS04315 and BM153_RS04230 and BM153_RS04210 and BM153_RS10245 and BM153_RS04295 and BM153_RS11800 and BM153_RS09520 and BM153_RS01285 and BM153_RS02450 and BM153_RS04240 and BM153_RS04160 and BM153_RS01750 and BM153_RS00705 and BM153_RS08385 and BM153_RS00290 and unknown gene and BM153_RS04565 and BM153_RS04260 and BM153_RS04305 and BM153_RS01210 and BM153_RS11790 and BM153_RS11645 and BM153_RS04350 and BM153_RS12020 and BM153_RS09415 and BM153_RS04255 and BM153_RS09915 and BM153_RS04175 and BM153_RS08760 and BM153_RS04200 and BM153_RS04250 and BM153_RS08830 and (BM153_RS09200 or BM153_RS12410) and BM153_RS04220 and BM153_RS04170 and BM153_RS01220 and BM153_RS00710 and BM153_RS09195 and BM153_RS01770 and BM153_RS12405 and BM153_RS03560 and BM153_RS04180 and BM153_RS04195 and (BM153_RS12520 or BM153_RS04640) and BM153_RS08790 and BM153_RS08825 and BM153_RS01245 and BM153_RS04245 and BM153_RS06280 and BM153_RS04205 and BM153_RS04190 and BM153_RS09585 and BM153_RS01605 and (BM153_RS01235 or BM153_RS00285) and BM153_RS12745 and BM153_RS04225 and BM153_RS02765 and BM153_RS03480 and BM153_RS04185 and BM153_RS09185 and BM153_RS06405 and BM153_RS08780 and BM153_RS01860 and unknown gene and BM153_RS04290 and BM153_RS01865 and BM153_RS06270 and BM153_RS04235 and BM153_RS04345 and unknown gene and BM153_RS09190 and BM153_RS04300.
- Fumarate + 2-Demethylmenaquinol 8 <=> Succinate + 2-Demethylmenaquinone 8 in the cytosol_0. fumarate reductase (EC 1.3.99.1), encoded by unknown genes and BM153_RS07755 and unknown gene.
- Fumarate + Menaquinol 8 <=> Succinate + Menaquinone 8 in the cytosol_0. fumarate reductase (EC 1.3.99.1), encoded by unknown gene and BM153_RS07755 and unknown genes.
- H+ + (CH3)3NO + Menaquinol 8 <=> H2O + (CH3)3N + Menaquinone 8 in the cytosol_0. Trimethylamine N-oxide reductase (menaquinol 8), encoded by unknown gene and BM153_RS06565 and unknown gene.
- H+ + (CH3)3NO + 2-Demethylmenaquinol 8 <=> H2O + (CH3)3N + 2-Demethylmenaquinone 8 in the cytosol_0. Trimethylamine N-oxide reductase (demethylmenaquinol 8), encoded by BM153_RS06565 and unknown genes.
- DMSO + 2-Demethylmenaquinol 8 <=> H2O + Methyl sulfide + 2-Demethylmenaquinone 8 in the cytosol_0. Dimethyl sulfoxide reductase (Demethylmenaquinol 8), encoded by BM153_RS06565 and unknown genes.
- DMSO + Menaquinol 8 <=> H2O + Methyl sulfide + Menaquinone 8 in the cytosol_0. Dimethyl sulfoxide reductase (Menaquinol 8), encoded by unknown genes and BM153_RS06565.
- S-Dihydroorotate + Menaquinone 8 => Orotate + Menaquinol 8 in the cytosol_0. dihydroorotic acid (menaquinone-8) (EC 1.3.3.1), encoded by BM153_RS01070 and BM153_RS01075.
- L-Lactate + Menaquinone 8 => Pyruvate + Menaquinol 8 in the cytosol_0. L-Lactate dehydrogenase (menaquinone) (EC 1.1.2.3), encoded by BM153_RS08155.
- S-Adenosyl-L-methionine + 2-Demethylmenaquinone 8 => H+ + S-Adenosyl-homocysteine + Menaquinone 8 in the cytosol_0. S-adenosylmethione:2-demethylmenaquinone methyltransferase, encoded by unknown gene.
- S-Adenosyl-L-methionine + 2 H+ + Cobalt-precorrin 2 <=> S-Adenosyl-homocysteine + Cobalt-precorrin 3 in the cytosol_0. Cobalt precorrin 2 C20 methyltransferase (EC 2.1.1.151), encoded by BM153_RS04055.
- S-Adenosyl-homocysteine + Menaquinone 7 + H+ => S-Adenosyl-L-methionine + 2dmmq7 in the cytosol_0. S-adenosylmethione:2-demthylmenaquinone methyltransferase (menaquinone 7), encoded by unknown gene.
- NADH + H+ + CO2 + PPi + 2dmmq7 => all-trans-Heptaprenyl diphosphate + 1-4-Dihydroxy-2-naphthoate + NAD in the cytosol_0. 1 4 dihydroxy 2 naphthoate octaprenyltransferase, encoded by unknown gene.
- Isopentenyldiphosphate + all-trans-Heptaprenyl diphosphate => H+ + PPi + Farnesylfarnesylgeraniol in the cytosol_0. rxn12008 (EC 2.5.1.-), encoded by unknown gene.
- H+ + S-Adenosyl-homocysteine + Acetaldehyde + Cobalt-precorrin 6 => S-Adenosyl-L-methionine + Cobalt-precorrin 5 + H2O in the cytosol_0. precorrin-5 C1-methyltransferase (EC 2.1.1.-), encoded by unknown gene.
- H+ + Cobalt-precorrin 8 + CO2 + 2 S-Adenosyl-homocysteine => Cobalt-precorrin 6B + 2 S-Adenosyl-L-methionine in the cytosol_0. precorrin-6Y C5,15-methyltransferase (decarboxylating) (EC 2.1.1.132), encoded by unknown gene.
- Malonyl-acyl-carrierprotein- + 12-methyl-tridecanoyl-ACP => CO2 + ACP + 14-methyl-3-oxo-pentadecanoyl-ACP in the cytosol_0. 12-methyl-tridecanoyl-ACP:malonyl-[acyl-carrier-protein] C-acyltransferase (decarboxylating) (EC 2.3.1.0), encoded by unknown gene and BM153_RS10510.
- NADPH + H+ + 14-methyl-3-oxo-pentadecanoyl-ACP <=> NADP + 14-methyl-3-hydroxy-pentadecanoyl-ACP in the cytosol_0. 14-methyl-3-oxo-pentadecanoyl-ACP:NADP+ oxidoreductase (EC 1.1.1.0), encoded by BM153_RS02620 or BM153_RS12705 or BM153_RS10505.
- H2O + 2-Acyl-sn-glycero-3-phosphoglycerol tetradec-7-enoyl => H+ + Glycerophosphoglycerol + tetradecenoate in the cytosol_0. Lysophospholipase L2 (2-acylglycerophosphoglycerol, n-C14:1) (EC 3.1.1.5), encoded by BM153_RS00115 or BM153_RS07055.
- ATP + D-Fructose <=> ADP + H+ + D-fructose-6-phosphate in the cytosol_0. ATP:D-fructose 6-phosphotransferase (EC 2.7.1.1, 2.7.1.4), encoded by BM153_RS08450.
- D-glucose-6-phosphate <=> D-fructose-6-phosphate in the cytosol_0. D glucose 6 phosphate aldose ketose isomerase (EC 5.3.1.9), encoded by BM153_RS05350.
- H2O + Arbutin-6P <=> D-glucose-6-phosphate + Quinol in the cytosol_0. Arbutin 6-phosphate glucohydrolase (EC 3.2.1.86), encoded by BM153_RS11270.
- H2O + Salicin-6P => D-glucose-6-phosphate + Saligenin in the cytosol_0. 6 phospho beta glucosidase, encoded by BM153_RS11270.
- ALCTT <=> 2-Oxo-3-hydroxyisovalerate in the cytosol_0. 2-Acetolactate methylmutase (EC 5.4.99.3), encoded by BM153_RS00655.
- hexadecanoyl-acp + Malonyl-acyl-carrierprotein- => CO2 + ACP + 3-Oxooctodecanoyl-ACP in the cytosol_0. 3-Oxooctodecanoyl-ACP:malonyl-[acyl-carrier-protein] C-acyltransferase (decarboxylating) (EC 2.3.1.0), encoded by unknown gene and BM153_RS10510.
- NADPH + H+ + 3-Oxooctodecanoyl-ACP <=> NADP + 3-Hydroxyoctodecanoyl-ACP in the cytosol_0. 3-Hydroxyoctodecanoyl-ACP:NADP+ oxidoreductase (EC 1.1.1.0), encoded by BM153_RS02620 or BM153_RS12705 or BM153_RS10505.
- H2O + 5-Hydroxyisourate => CO2 + H+ + (R)-Allantoin in the cytosol_0. rxn04132, encoded by unknown gene.
- 24 CDPglycerol + Diglucosyl-1,2 dianteisopentadecanoylglycerol <=> 24 CMP + 24 H+ + Anteisopentadecanoyllipoteichoic acid (n=24), linked, unsubstituted in the cytosol_0. anteisopentadecanoyl-lipoteichoic acid synthesis (n=24), linked, unsubstituted (EC 2.7.8.12), encoded by BM153_RS02420.
- H2O + 2-Acyl-sn-glycero-3-phosphoethanolamine tetradec-7-enoyl => H+ + Glycerophosphoethanolamine + tetradecenoate in the cytosol_0. Lysophospholipase L2 (2-acylglycerophosphoethanolamine, n-C14:1) (EC 3.1.1.5), encoded by BM153_RS00115 or BM153_RS07055.
- ATP + CoA + fa1 => PPi + AMP + fa1coa in the cytosol_0. FACOAL140(ISO) (EC 6.2.1.3), encoded by BM153_RS08515.
- H2O + alpha-Methyl-D-glucoside <=> D-Glucose + Methanol in the cytosol_0. beta-glucosidase (methyl-alpha-D-glucoside) (EC 3.2.1.21), encoded by BM153_RS03725 or BM153_RS08135.
- H2O + beta-Methylglucoside <=> D-Glucose + Methanol in the cytosol_0. beta-glucosidase (EC 3.2.1.21), encoded by BM153_RS08135 or BM153_RS03725.
- Maltose + Maltohexaose <=> D-Glucose + Maltoheptaose in the cytosol_0. Amylomaltase (maltohexaose) (EC 2.4.1.25), encoded by BM153_RS04320.
- Isopentenyldiphosphate + pendp => PPi + H+ + all-trans-Hexaprenyl diphosphate in the cytosol_0. PPTT (EC 2.5.1.-, 2.5.1.33), encoded by BM153_RS11775.
- Isopentenyldiphosphate + all-trans-Hexaprenyl diphosphate => PPi + H+ + all-trans-Heptaprenyl diphosphate in the cytosol_0. trans-hexaprenyltranstransferase (EC 2.5.1.-, 2.5.1.30), encoded by unknown gene and BM153_RS11775.
- ATP + CoA + fa11 => PPi + AMP + fa11coa in the cytosol_0. FACOAL170(ISO) (EC 6.2.1.3), encoded by BM153_RS08515.
- 24 CDPglycerol + Diglucosyl-1,2 diisopentadecanoylglycerol <=> 24 CMP + 24 H+ + Isopentadecanoyllipoteichoic acid (n=24), linked, unsubstituted in the cytosol_0. isopentadecanoyl-lipoteichoic acid synthesis (n=24), linked, unsubstituted (EC 2.7.8.12), encoded by BM153_RS02420.
- H2O + H+ + L-2-Lysophosphatidylethanolamine => Glycerophosphoethanolamine + ocdca in the cytosol_0. Lysophospholipase L1 (2-acylglycerophosphoethanolamine, n-C18:0) (periplasm) (EC 3.1.1.5), encoded by BM153_RS00115 or BM153_RS07055.
- ATP + CoA + fa3 => PPi + AMP + fa3coa in the cytosol_0. FACOAL150(ISO) (EC 6.2.1.3), encoded by BM153_RS08515.
- NAD + Dihydrolipoamide <=> NADH + H+ + Lipoamide in the cytosol_0. Dihydrolipoamide:NAD+ oxidoreductase (EC 1.8.1.4), encoded by BM153_RS00325.
- H2O + 2-tetradec-7-enoyl-sn-glycerol 3-phosphate => 2 H+ + Glycerol-3-phosphate + tetradecenoate in the cytosol_0. Lysophospholipase L2 (2-acylglycerophosphotidate, n-C14:1) (EC 3.1.1.5), encoded by BM153_RS07055 or BM153_RS00115.
- H2O + cellobiose 6-phoshate => D-Glucose + D-glucose-6-phosphate in the cytosol_0. 6 phospho beta D glucosyl 1 4 D glucose 6 phosphoglucohydrolase (EC 3.2.1.86), encoded by BM153_RS11270.
- 24 CDPglycerol + Diglucosyl-1,2 dimyristoylglycerol <=> 24 CMP + 24 H+ + Myristoyllipoteichoic acid (n=24), linked, unsubstituted in the cytosol_0. myristoyl-lipoteichoic acid synthesis (n=24), linked, unsubstituted (EC 2.7.8.12), encoded by BM153_RS02420.
- ATP + NH3 + Undecaprenyl-diphospho-N-acetylmuramoyl--N-acetylglucosamine-L-ala-D-glu-meso-2-6-diaminopimeloyl-D-ala-D-ala => ADP + Phosphate + H+ + Undecaprenyl-diphospho-N-acetylmuramoyl-(N-acetylglucosamine)-L-alanyl-D-glutaminyl-meso-2,6-diaminopimeloyl-D-alanyl-D-alanine in the cytosol_0. Undecaprenyl-diphospho-N-acetylmuramoyl-(N-acetylglucosamine)- (EC 6.3.1.2), encoded by BM153_RS09220.
- 45 CDPglycerol + N-Acetyl-beta-D-mannosaminyl-1,4-N-acetyl-D- glucosaminyldiphosphoundecaprenol <=> 45 CMP + 45 H+ + Prenol-45n teichoic acid in the cytosol_0. CDP-glycerol:poly(glycerophosphate) glycerophosphotransferase (EC 2.7.8.12), encoded by BM153_RS02420 and unknown gene.
- Prenol-45n teichoic acid + 45 ATP + 45 D-Alanine => 45 PPi + Prenol-45n teichoic acid-alanine substituted + 90 H+ + 45 AMP in the cytosol_0. D-alanine-poly(phosphoribitol) ligase (EC 6.1.1.13), encoded by unknown gene.
- Prenol-45n teichoic acid + 45 UDP-glucose => 45 UDP + Prenol-45n teichoic acid-glucose substituted in the cytosol_0. Poly(glycerol-phosphate) alpha-glucosyltransferase (EC 2.4.1.52), encoded by unknown gene.
- AMP + Triphosphate <=> ADP + PPi in the cytosol_0. adenylate kinase (Inorganic triphosphate), encoded by BM153_RS04270.
- H2O + 5-Hydroxyisourate => CO2 + H+ + Allantoin in the cytosol_0. rxn04133, encoded by unknown gene.
- 24 CDPglycerol + Diglucosyl-1,2 dipalmitoylglycerol <=> 24 CMP + 24 H+ + Palmitoyllipoteichoic acid (n=24), linked, unsubstituted in the cytosol_0. palmitoyl-lipoteichoic acid synthesis (n=24), linked, unsubstituted (EC 2.7.8.12), encoded by BM153_RS02420.
- Malonyl-acyl-carrierprotein- + 8-methyl-nonanoyl-ACP => CO2 + ACP + 10-methyl-3-oxo-undecanoyl-ACP in the cytosol_0. 8-methyl-nonanoyl-ACP:malonyl-[acyl-carrier-protein] C-acyltransferase (decarboxylating) (EC 2.3.1.0), encoded by BM153_RS10510 and unknown gene.
- NADPH + H+ + 10-methyl-3-oxo-undecanoyl-ACP <=> NADP + 10-methyl-3-hydroxy-undecanoyl-ACP in the cytosol_0. 10-methyl-3-oxo-undecanoyl-ACP:NADP+ oxidoreductase (EC 1.1.1.0), encoded by BM153_RS10505 or BM153_RS02620 or BM153_RS12705.
- H2O + Cystathionine => NH3 + Pyruvate + Homocysteine in the cytosol_0. Cystathionine L-homocysteine-lyase (deaminating) (EC 4.4.1.8), encoded by BM153_RS02680.
- Malonyl-acyl-carrierprotein- + 10-methyl-undecanoyl-ACP => CO2 + ACP + 12-methyl-3-oxo-tridecanoyl-ACP in the cytosol_0. 10-methyl-undecanoyl-ACP:malonyl-[acyl-carrier-protein] C-acyltransferase (decarboxylating) (EC 2.3.1.0), encoded by unknown gene and BM153_RS10510.
- NADPH + H+ + 12-methyl-3-oxo-tridecanoyl-ACP <=> NADP + 12-methyl-3-hydroxy-tridecanoyl-ACP in the cytosol_0. 12-methyl-3-oxo-tridecanoyl-ACP:NADP+ oxidoreductase (EC 1.1.1.0), encoded by BM153_RS02620 or BM153_RS12705 or BM153_RS10505.
- 30 UDP-glucose + 30 UDP-N-acetyl-D-galactosamine + H2O => 30 H+ + 30 UDP + tcam + 30 UMP in the cytosol_0. TECA4S, encoded by unknown gene.
- 2 H+ + N-Acetyl-D-glucosamine1-phosphate + UMP => UDP-N-acetylglucosamine + H2O in the cytosol_0. UDP-N-acetyl-D-glucosamine pyrophosphohydrolase (periplasm) (EC 3.6.1.45), encoded by unknown gene.
- O2 + 2 2-Octaprenylphenol => 2 2-Octaprenyl-6-hydroxyphenol in the cytosol_0. 2-octaprenylphenol hydroxylase, encoded by unknown gene.
- NAD + H+ + 2 Cob(I)yrinate diamide => 2 Cob(II)yrinate diamide + NADH in the cytosol_0. cob(II)yrinic acid a,c-diamide reductase, encoded by unknown gene.
- 2-Octaprenyl-6-methoxyphenol + O2 => 2-Octaprenyl-6-methoxy-1,4-benzoquinone + H2O in the cytosol_0. 2-octaprenyl-6-methoxyphenol hydroxylase, encoded by unknown gene.
- L-Threonine phosphate + H2O => L-Threonine + Phosphate in the cytosol_0. phospho-L-threonine phosphatase (periplasmic), encoded by unknown gene.
- UDP + ADP => UTP + AMP + H+ in the cytosol_0. Uridine triphosphate:AMP phosphotransferase (EC 2.7.4.10), encoded by unknown gene.
- ADPglucose + glycogen(n-1) <=> ADP + Glycogen in the cytosol_0. glycogen synthase (ADPGlc) (EC 2.4.1.21), encoded by BM153_RS02050.
- Phosphate + Glycogen <=> Glucose-1-phosphate + glycogen(n-1) in the cytosol_0. 1 4 alpha glucan branching enzyme, encoded by BM153_RS04570.